v4.1.2 (JBiaggi/GECKO): Atrazine degradation
Organism: Yarrowia lipolytica
6 reactions and 3 genes.

reaction | equation | compartment | EC | gene rule | PMID
urea carboxylase | 5.50535 prot_Q6CEM0 + ATP + bicarbonate + urea => ADP + H+ + phosphate + urea-1-carboxylic acid | cytoplasm | 3.5.1.54, 6.3.4.6 | YALI0B14619g | -
allophanate hydrolase | 5.50535 prot_Q6CEM0 + 3 H+ + H2O + urea-1-carboxylic acid => 2 ammonium + 2 CO2 | cytoplasm | 3.5.1.54, 6.3.4.6 | YALI0B14619g | -
allophanate hydrolase | 0.111111 prot_Q6C6Q4 + 3 H+ + H2O + urea-1-carboxylic acid => 2 ammonium + 2 CO2 | cytoplasm | 3.5.1.54, 6.3.4.6 | YALI0E07271g | -
allophanate hydrolase | 0.263333 prot_Q6C3G2 + 3 H+ + H2O + urea-1-carboxylic acid => 2 ammonium + 2 CO2 | cytoplasm | 3.5.1.54, 6.3.4.6 | YALI0E35156g | -
urea carboxylase | 0.111111 prot_Q6C6Q4 + ATP + bicarbonate + urea => ADP + H+ + phosphate + urea-1-carboxylic acid | cytoplasm | 3.5.1.54, 6.3.4.6 | YALI0E07271g | -
urea carboxylase | 0.263333 prot_Q6C3G2 + ATP + bicarbonate + urea => ADP + H+ + phosphate + urea-1-carboxylic acid | cytoplasm | 3.5.1.54, 6.3.4.6 | YALI0E35156g | -

Genes: YALI0B14619g, YALI0E07271g, YALI0E35156g